Cardiolipin Biosynthesis CL(a-13:0/i-13:0/i-12:0/i-20:0) (SMP0045699, PW046605)

Organism: Homo sapiens
Category: Disease

Description:
Cardiolipin (CL) is an important component of the inner mitochondrial membrane where it constitutes about 20% of the total lipid composition. It is essential for the optimal function of numerous enzymes that are involved in mitochondrial energy metabolism. (Wikipedia) Cardiolipin biosynthesis occurs mainly in the mitochondria, but there also exists an alternative synthesis route for CDP-diacylglycerol that takes place in the endoplasmic reticulum. This second route may supplement this pathway. All membrane-localized enzymes are coloured dark green in the image. First, dihydroxyacetone phosphate (or glycerone phosphate) from glycolysis is used by the cytosolic enzyme glycerol-3-phosphate dehydrogenase [NAD(+)] to synthesize sn-glycerol 3-phosphate. Second, the mitochondrial outer membrane enzyme glycerol-3-phosphate acyltransferase esterifies an acyl-group to the sn-1 position of sn-glycerol 3-phosphate to form 1-acyl-sn-glycerol 3-phosphate (lysophosphatidic acid or LPA). Third, the enzyme 1-acyl-sn-glycerol-3-phosphate acyltransferase converts LPA into phosphatidic acid (PA or 1,2-diacyl-sn-glycerol 3-phosphate) by esterifying an acyl-group to the sn-2 position of the glycerol backbone. PA is then transferred to the inner mitochondrial membrane to continue cardiolipin synthesis. Fourth, magnesium-dependent phosphatidate cytidylyltransferase catalyzes the conversion of PA into CDP-diacylglycerol. Fifth, CDP-diacylglycerol--glycerol-3-phosphate 3-phosphatidyltransferase synthesizes phosphatidylglycerophosphate (PGP). Sixth, phosphatidylglycerophosphatase and protein-tyrosine phosphatase dephosphorylates PGP to form phosphatidylglycerol (PG). Last, cardiolipin synthase catalyzes the synthesis of cardiolipin by transferring a phosphatidyl group from a second CDP-diacylglycerol to PG. It requires a divalent metal cation cofactor. Newly synthesized cardiolipins undergo remodeling, a process carried out by the enzyme tafazzin. A mutated tafazzin gene disrupts this post-synthetic remodeling and causes Barth syndrome (BTHS), an X-linked human disease (PMID: 16973164). BTHS patients seem to lack acyl specificity and consequently, many potential cardiolipin species can exist (PMID: 16226238).

Reactions:
1. NADH + Dihydroxyacetone phosphate + Hydrogen Ion => NAD + Glycerol 3-phosphate; enzyme: Glycerol-3-phosphate dehydrogenase [NAD(+)], cytoplasmic (GPD1)
2. Anteisotridecanoyl-CoA + Glycerol 3-phosphate => Coenzyme A + LPA(a-13:0/0:0); enzyme: Glycerol-3-phosphate acyltransferase 1, mitochondrial (GPAM)
3. LPA(a-13:0/0:0) + Isotridecanoyl-CoA => Coenzyme A + PA(a-13:0/i-13:0); enzyme: 1-acyl-sn-glycerol-3-phosphate acyltransferase epsilon (AGPAT5)
4. Cytidine triphosphate + PA(a-13:0/i-13:0) => CDP-DG(a-13:0/i-13:0) + Pyrophosphate; enzyme: Phosphatidate cytidylyltransferase 2 (CDS2); EC 2.7.7.41
5. CDP-DG(a-13:0/i-13:0) + Glycerol 3-phosphate => Cytidine monophosphate + PGP(a-13:0/i-13:0); enzyme: CDP-diacylglycerol--glycerol-3-phosphate 3-phosphatidyltransferase, mitochondrial (PGS1); EC 2.7.8.5
6. PGP(a-13:0/i-13:0) + Water => PG(a-13:0/i-13:0) + Phosphate; enzyme: Phosphatidylglycerophosphatase and protein-tyrosine phosphatase 1 (PTPMT1)
7. CDP-DG(i-12:0/i-20:0) + PG(a-13:0/i-13:0) => Cytidine monophosphate + CL(a-13:0/i-13:0/i-12:0/i-20:0); enzyme: Cardiolipin synthase (CRLS1)

Linked pathways:
Glycolysis via Dihydroxyacetone phosphate

Proteins:
Phosphatidate cytidylyltransferase 2 (CDS2, O95674); Cardiolipin synthase (CRLS1, Q9UJA2); CDP-diacylglycerol--glycerol-3-phosphate 3-phosphatidyltransferase, mitochondrial (PGS1, Q32NB8); Glycerol-3-phosphate acyltransferase 1, mitochondrial (GPAM, Q9HCL2); Glycerol-3-phosphate dehydrogenase [NAD(+)], cytoplasmic (GPD1, P21695); Phosphatidylglycerophosphatase and protein-tyrosine phosphatase 1 (PTPMT1, Q8WUK0); 1-acyl-sn-glycerol-3-phosphate acyltransferase epsilon (AGPAT5, Q9NUQ2)

Metabolites:
Anteisotridecanoyl-CoA; CDP-DG(a-13:0/i-13:0); CDP-DG(i-12:0/i-20:0); CL(a-13:0/i-13:0/i-12:0/i-20:0); Coenzyme A; Cytidine monophosphate; Cytidine triphosphate; Dihydroxyacetone phosphate; Glycerol 3-phosphate; Hydrogen Ion; Isotridecanoyl-CoA; LPA(a-13:0/0:0); NAD; NADH; PA(a-13:0/i-13:0); PG(a-13:0/i-13:0); PGP(a-13:0/i-13:0); Phosphate; Pyrophosphate; Water

References:
PMID 16678169, PMID 21173190, PMID 22409430, PMID 18238778, PMID 16460752, PMID 24549054, PMID 7772607, PMID 14702039, PMID 17974005